A KEGG organism pathway
Organism: Altererythrobacter sp. BO-6 (Prokaryotes > Bacteria > Alphaproteobacteria > Altererythrobacter)
The steps and any description are KEGG's general ones. This genome's genes are matched to them by orthology.

## Reactions
  L-Glutamate => L-Glutamyl 5-phosphate. ATP + L-Glutamate <=> ADP + L-Glutamyl 5-phosphate (R00239, EC 2.7.2.11). Catalysed by glutamate 5-kinase: G6N82_12775.
  L-Glutamyl 5-phosphate => L-Glutamate 5-semialdehyde. L-Glutamate 5-semialdehyde + Orthophosphate + NADP+ <=> L-Glutamyl 5-phosphate + NADPH + H+ (R03313, EC 1.2.1.41). Catalysed by glutamate-5-semialdehyde dehydrogenase: G6N82_08875.

Name of this pathway: Carbapenem biosynthesis - Altererythrobacter sp. BO-6
KEGG pathway alh00332
Class: Metabolism > Biosynthesis of other secondary metabolites
